Vitamin B2 metabolism in Brevibacillus borstelensis AK1
Subsystem of AGORA 1.03 Brevibacillus borstelensis AK1, a genome-scale metabolic model of Brevibacillus borstelensis AK1. It holds 15 reactions and 15 genes.

1. 3,4-Dihydroxy-2-butanone-4-phosphate synthase, EC 4.1.99.12
   D-ribulose 5-phosphate(2-) => 3,4-dihydroxy-2-butanone 4-phosphate + Formate + proton  (cytosol)
   Genes: 1300222.3.peg.4952

2. riboflavin synthase, EC 2.5.1.78, 2.5.1.9
   4-(1-D-Ribitylamino)-5-aminouracil + 3,4-dihydroxy-2-butanone 4-phosphate => 6,7-Dimethyl-8-(1-D-ribityl)lumazine + 2 Water + hydrogenphosphate  (cytosol)
   Genes: 1300222.3.peg.4951

3. riboflavin synthase, EC 2.5.1.9
   2 6,7-Dimethyl-8-(1-D-ribityl)lumazine => 4-(1-D-Ribitylamino)-5-aminouracil + Riboflavin  (cytosol)
   Genes: 1300222.3.peg.4953

4. flavin reductase (NAD), EC 1.5.1.36, 1.5.1.41
   proton + Nicotinamide adenine dinucleotide - reduced + Riboflavin => Nicotinamide adenine dinucleotide + Reduced riboflavin  (cytosol)
   Genes: g.31926.CDS.1568

5. Riboflavin Kinase, EC 2.7.1.26
   ATP + Riboflavin => ADP + FMN + proton  (cytosol)
   Genes: 1300222.3.peg.214

6. FMN Adenylyltransferase, EC 2.7.7.2
   ATP + FMN + proton => Flavin adenine dinucleotide oxidized + Diphosphate  (cytosol)
   Genes: 1300222.3.peg.214

7. FMN reductase, EC 1.5.1.-, 1.5.1.36, 1.5.1.39
   FMN + proton + Nicotinamide adenine dinucleotide - reduced => Reduced FMN + Nicotinamide adenine dinucleotide  (cytosol)
   Genes: g.31926.CDS.3559

8. Ferroxidase, EC 1.16.3.1
   4 Fe2+ + 4 proton + O2 => 4 Fe3+ + 2 Water  (cytosol)
   Genes: g.31926.CDS.2508 or g.31926.CDS.2278

9. GTP cyclohydrolase II
   GTP + 3 Water => 2,5-Diamino-6-hydroxy-4-(5-phosphoribosylamino)-pyrimidine + Formate + 2 proton + Diphosphate  (cytosol)
   Genes: g.31926.CDS.5149

10. diaminohydroxyphosphoribosylaminopyrimidine deaminase
   2,5-Diamino-6-hydroxy-4-(5-phosphoribosylamino)-pyrimidine + Water + proton => 5-Amino-6-(5-phosphoribosylamino)uracil + Ammonium  (cytosol)
   Genes: g.31926.CDS.4876 and g.31926.CDS.4876

11. 5-amino-6-(5-phosphoribosylamino)uracil reductase, EC 1.1.1.193
   5-Amino-6-(5-phosphoribosylamino)uracil + proton + Nicotinamide adenine dinucleotide phosphate - reduced => 5-Amino-6-(5-phosphoribitylamino)uracil + Nicotinamide adenine dinucleotide phosphate  (cytosol)
   Genes: 1300222.3.peg.4954

12. GTP cyclohydrolase II (25drapp), EC 3.5.4.25
   GTP + 3 Water => 2,5-Diamino-6-(ribosylamino)-4-(3H)-pyrimidinone 5-phosphate + Formate + 2 proton + Diphosphate  (cytosol)
   Genes: 1300222.3.peg.4952

13. diaminohydroxyphosphoribosylaminopryrimidine deaminase (25drapp), EC 3.5.4.26
   2,5-Diamino-6-(ribosylamino)-4-(3H)-pyrimidinone 5-phosphate + Water + proton => 5-Amino-6-(5-phosphoribosylamino)uracil + Ammonium  (cytosol)
   Genes: 1300222.3.peg.4954

14. GTP diphosphokinase, EC 2.7.6.5
   ATP + GTP => AMP + Guanosine 3-diphosphate 5-triphosphate + proton  (cytosol)
   Genes: g.31926.CDS.1258 or (g.31926.CDS.3798 or g.31926.CDS.4472)

15. 5-Nucleotidase (dTMP), EC 3.1.3.35, 3.1.3.5, 3.1.3.89
   Water + NMN => hydrogenphosphate + N-Ribosylnicotinamide  (cytosol)
   Genes: g.31926.CDS.1099

Genes: 1300222.3.peg.4954, 1300222.3.peg.4952, g.31926.CDS.4876, g.31926.CDS.2508, g.31926.CDS.2278, g.31926.CDS.1568, 1300222.3.peg.214, g.31926.CDS.3559, g.31926.CDS.5149, g.31926.CDS.1258, g.31926.CDS.3798, g.31926.CDS.4472, g.31926.CDS.1099, 1300222.3.peg.4951, 1300222.3.peg.4953